Pathway: Valine, leucine and isoleucine degradation - Nocardioides sp. JQ2195
KEGG pathway noca00280
Organism: Nocardioides sp. JQ2195 (Prokaryotes > Bacteria > Actinomycetota > Nocardioides)
Derived from the reference map by orthology, which does not show that the pathway is active here.
Only part of this genome's gene assignments is listed here.
Class: Metabolism > Amino acid metabolism

## Propanoyl-CoA metabolism, propanoyl-CoA => succinyl-CoA (module M00741, complete in this genome)
1) Propanoyl-CoA => (S)-Methylmalonyl-CoA. ATP + Propanoyl-CoA + HCO3- <=> ADP + Orthophosphate + (S)-Methylmalonyl-CoA (R01859, EC 6.4.1.3). Catalysed by acetyl-CoA/propionyl-CoA/long-chain acyl-CoA carboxylase, biotin carboxylase, biotin carboxyl carrier protein: ncot_04325; acetyl-CoA/propionyl-CoA carboxylase carboxyl transferase subunit: ncot_12410; propionyl-CoA/long-chain acyl-CoA carboxylase carboxyl transferase subunit: ncot_04370.
2) (S)-Methylmalonyl-CoA <=> (R)-Methylmalonyl-CoA. (R)-Methylmalonyl-CoA <=> (S)-Methylmalonyl-CoA (R02765, EC 5.1.99.1). Catalysed by methylmalonyl-CoA/ethylmalonyl-CoA epimerase: mce (ncot_12930).
3) (R)-Methylmalonyl-CoA <=> Succinyl-CoA (R00833, EC 5.4.99.2). Catalysed by methylmalonyl-CoA mutase: ncot_04130, scpA (ncot_04135).

## Further reactions
- 4-Methyl-2-oxopentanoate + Thiamin diphosphate => 3-Methyl-1-hydroxybutyl-ThPP. 4-Methyl-2-oxopentanoate + Thiamin diphosphate <=> 3-Methyl-1-hydroxybutyl-ThPP + CO2 (R07601, EC 1.2.4.4). Catalysed by 2-oxoisovalerate dehydrogenase E1 component subunit alpha: pdhA (ncot_00965); 2-oxoisovalerate dehydrogenase E1 component subunit beta: ncot_00970.
- 3-Methyl-1-hydroxybutyl-ThPP + Enzyme N6-(lipoyl)lysine <=> [Dihydrolipoyllysine-residue (2-methylpropanoyl)transferase] S-(3-methylbutanoyl)dihydrolipoyllysine + Thiamin diphosphate (R07602, EC 1.2.4.4). Catalysed by 2-oxoisovalerate dehydrogenase E1 component subunit alpha: pdhA; 2-oxoisovalerate dehydrogenase E1 component subunit beta: ncot_00970.
- [Dihydrolipoyllysine-residue (2-methylpropanoyl)transferase] S-(3-methylbutanoyl)dihydrolipoyllysine => 3-Methylbutanoyl-CoA + Enzyme N6-(dihydrolipoyl)lysine. 3-Methylbutanoyl-CoA + Enzyme N6-(dihydrolipoyl)lysine <=> CoA + [Dihydrolipoyllysine-residue (2-methylpropanoyl)transferase] S-(3-methylbutanoyl)dihydrolipoyllysine (R04097, EC 2.3.1.168). Catalysed by 2-oxoisovalerate dehydrogenase E2 component (dihydrolipoyl transacylase): ncot_00975.
- Enzyme N6-(dihydrolipoyl)lysine => Enzyme N6-(lipoyl)lysine. Enzyme N6-(dihydrolipoyl)lysine + NAD+ <=> Enzyme N6-(lipoyl)lysine + NADH + H+ (R07618, EC 1.8.1.4). Catalysed by dihydrolipoyl dehydrogenase: lpdA (ncot_04275), lpdA (ncot_10900).
- 3-Methylcrotonyl-CoA => 3-Methylglutaconyl-CoA. ATP + 3-Methylcrotonyl-CoA + HCO3- <=> ADP + Orthophosphate + 3-Methylglutaconyl-CoA (R04138, EC 6.4.1.4). Catalysed by 3-methylcrotonyl-CoA carboxylase alpha subunit: ncot_00500; 3-methylcrotonyl-CoA carboxylase beta subunit: ncot_00495.
- 3-Methyl-2-oxobutanoic acid + Thiamin diphosphate => 2-Methyl-1-hydroxypropyl-ThPP. 3-Methyl-2-oxobutanoic acid + Thiamin diphosphate <=> 2-Methyl-1-hydroxypropyl-ThPP + CO2 (R07599, EC 1.2.4.4). Catalysed by 2-oxoisovalerate dehydrogenase E1 component subunit alpha: pdhA; 2-oxoisovalerate dehydrogenase E1 component subunit beta: ncot_00970.
- 2-Methyl-1-hydroxypropyl-ThPP + Enzyme N6-(lipoyl)lysine <=> [Dihydrolipoyllysine-residue (2-methylpropanoyl)transferase] S-(2-methylpropanoyl)dihydrolipoyllysine + Thiamin diphosphate (R07600, EC 1.2.4.4). Catalysed by 2-oxoisovalerate dehydrogenase E1 component subunit alpha: pdhA; 2-oxoisovalerate dehydrogenase E1 component subunit beta: ncot_00970.
- (S)-3-Methyl-2-oxopentanoic acid + Thiamin diphosphate => 2-Methyl-1-hydroxybutyl-ThPP. (S)-3-Methyl-2-oxopentanoic acid + Thiamin diphosphate <=> 2-Methyl-1-hydroxybutyl-ThPP + CO2 (R07603, EC 1.2.4.4). Catalysed by 2-oxoisovalerate dehydrogenase E1 component subunit alpha: pdhA; 2-oxoisovalerate dehydrogenase E1 component subunit beta: ncot_00970.
- Enzyme N6-(lipoyl)lysine + 2-Methyl-1-hydroxybutyl-ThPP => [Dihydrolipoyllysine-residue (2-methylpropanoyl)transferase] S-(2-methylbutanoyl)dihydrolipoyllysine + Thiamin diphosphate. 2-Methyl-1-hydroxybutyl-ThPP + Enzyme N6-(lipoyl)lysine <=> [Dihydrolipoyllysine-residue (2-methylpropanoyl)transferase] S-(2-methylbutanoyl)dihydrolipoyllysine + Thiamin diphosphate (R07604, EC 1.2.4.4). Catalysed by 2-oxoisovalerate dehydrogenase E1 component subunit alpha: pdhA; 2-oxoisovalerate dehydrogenase E1 component subunit beta: ncot_00970.
- [Dihydrolipoyllysine-residue (2-methylpropanoyl)transferase] S-(2-methylbutanoyl)dihydrolipoyllysine => (S)-2-Methylbutanoyl-CoA + Enzyme N6-(dihydrolipoyl)lysine. (S)-2-Methylbutanoyl-CoA + Enzyme N6-(dihydrolipoyl)lysine <=> CoA + [Dihydrolipoyllysine-residue (2-methylpropanoyl)transferase] S-(2-methylbutanoyl)dihydrolipoyllysine (R03174, EC 2.3.1.168). Catalysed by 2-oxoisovalerate dehydrogenase E2 component (dihydrolipoyl transacylase): ncot_00975.
- (S)-2-Methylbutanoyl-CoA => 2-Methylbut-2-enoyl-CoA. (S)-2-Methylbutanoyl-CoA + Acceptor <=> 2-Methylbut-2-enoyl-CoA + Reduced acceptor (R03172, EC 1.3.8.5). Catalysed by short-chain 2-methylacyl-CoA dehydrogenase: ncot_04335.
- 2-Methylbut-2-enoyl-CoA => (2S,3S)-3-Hydroxy-2-methylbutanoyl-CoA. (2S,3S)-3-Hydroxy-2-methylbutanoyl-CoA <=> 2-Methylbut-2-enoyl-CoA + H2O (R04204, EC 4.2.1.17). Catalysed by enoyl-CoA hydratase: ncot_12835; 3-hydroxyacyl-CoA dehydrogenase / enoyl-CoA hydratase / 3-hydroxybutyryl-CoA epimerase: ncot_18365.
- (2S,3S)-3-Hydroxy-2-methylbutanoyl-CoA <=> 2-Methylacetoacetyl-CoA. (2S,3S)-3-Hydroxy-2-methylbutanoyl-CoA + NAD+ <=> 2-Methylacetoacetyl-CoA + NADH + H+ (R04203, EC 1.1.1.35). Catalysed by 3-hydroxyacyl-CoA dehydrogenase / enoyl-CoA hydratase / 3-hydroxybutyryl-CoA epimerase: ncot_18365.
- [Dihydrolipoyllysine-residue (2-methylpropanoyl)transferase] S-(2-methylpropanoyl)dihydrolipoyllysine => 2-Methylpropanoyl-CoA + Enzyme N6-(dihydrolipoyl)lysine. 2-Methylpropanoyl-CoA + Enzyme N6-(dihydrolipoyl)lysine <=> CoA + [Dihydrolipoyllysine-residue (2-methylpropanoyl)transferase] S-(2-methylpropanoyl)dihydrolipoyllysine (R02662, EC 2.3.1.168). Catalysed by 2-oxoisovalerate dehydrogenase E2 component (dihydrolipoyl transacylase): ncot_00975.
- 2-Methylpropanoyl-CoA => 2-Methylprop-2-enoyl-CoA. 2-Methylpropanoyl-CoA + Acceptor <=> 2-Methylprop-2-enoyl-CoA + Reduced acceptor (R02661, EC 1.3.8.5). Catalysed by short-chain 2-methylacyl-CoA dehydrogenase: ncot_04335.
- 2-Methylprop-2-enoyl-CoA => (S)-3-Hydroxyisobutyryl-CoA. 2-Methylprop-2-enoyl-CoA + H2O <=> (S)-3-Hydroxyisobutyryl-CoA (R04224, EC 4.2.1.17). Catalysed by enoyl-CoA hydratase: ncot_12835; 3-hydroxyacyl-CoA dehydrogenase / enoyl-CoA hydratase / 3-hydroxybutyryl-CoA epimerase: ncot_18365.
- (S)-Methylmalonate semialdehyde => Methylmalonate. (S)-Methylmalonate semialdehyde + NAD+ + H2O <=> Methylmalonate + NADH + H+ (R03869, EC 1.2.1.3). Catalysed by aldehyde dehydrogenase (NAD+): ncot_04210.
- 3-Methylcrotonyl-CoA <=> 3-Hydroxyisovaleryl-CoA. 3-Hydroxyisovaleryl-CoA <=> 3-Methylcrotonyl-CoA + H2O (R04137, EC 4.2.1.17). Catalysed by enoyl-CoA hydratase: ncot_12835; 3-hydroxyacyl-CoA dehydrogenase / enoyl-CoA hydratase / 3-hydroxybutyryl-CoA epimerase: ncot_18365.
- L-Valine <=> 3-Methyl-2-oxobutanoic acid. L-Valine + H2O + NAD+ <=> 3-Methyl-2-oxobutanoic acid + Ammonia + NADH + H+ (R01434, EC 1.4.1.23). Catalysed by valine dehydrogenase (NAD+): ncot_01690.

## Modules complete in this genome
- Propanoyl-CoA metabolism, propanoyl-CoA => succinyl-CoA (M00741)
